sucrose degradation II (sucrose synthase) in Phycisphaera mikurensis
Subsystem of Phycisphaera-mikurensis (paromita98/RECONSTRUCTION-OF-GENOME-SCALE-METABOLIC-MODEL), a genome-scale metabolic model of Phycisphaera mikurensis. It holds 9 reactions and 2 genes.

1. alpha-D-Glucose 1-phosphate 1,6-phosphomutase, EC 5.4.2.2, 2.7.5.1
   Glucose-1-phosphate <-> D-glucose-6-phosphate  (cytosol)
   Genes: NC_017080_1_632109_633446

2. D-glucose-6-phosphate aldose-ketose-isomerase, EC 5.3.1.9
   D-glucose-6-phosphate <-> D-fructose-6-phosphate  (cytosol)
   Genes: NC_017080_1_3277846_3279411

3. beta-D-Glucose 6-phosphate ketol-isomerase, EC 5.3.1.9
   beta-D-Glucose 6-phosphate <-> D-fructose-6-phosphate  (cytosol)
   Genes: NC_017080_1_3277846_3279411

4. alpha-D-Glucose 6-phosphate ketol-isomerase, EC 5.3.1.9
   D-glucose-6-phosphate <-> beta-D-Glucose 6-phosphate  (cytosol)
   Genes: NC_017080_1_3277846_3279411

5. alpha-D-glucose 1,6-phosphomutase, EC 5.4.2.2, 2.7.5.1
   Glucose-1-phosphate <-> beta-D-Glucose 6-phosphate  (cytosol)
   Genes: NC_017080_1_632109_633446

6. D-Ribose 1,5-phosphomutase, EC 5.4.2.2, 2.7.5.1
   Ribose 1-phosphate <-> ribose-5-phosphate  (cytosol)
   Genes: NC_017080_1_632109_633446

7. alpha-D-Hexose 1-phosphate 1,6-phosphomutase, EC 5.4.2.2, 2.7.5.1
   alpha-D-Hexose 1-phosphate <-> alpha-D-Hexose 6-phosphate  (cytosol)
   Genes: NC_017080_1_632109_633446

8. D-Ribose 1,5-phosphomutase, EC 5.4.2.2, 2.7.5.1
   Ribose 1-phosphate <-> alpha-D-Ribose 5-phosphate  (cytosol)
   Genes: NC_017080_1_632109_633446

9. alpha-D-Glucose 6-phosphate ketol-isomerase, EC 5.3.1.9
   6-O-phosphonato-alpha-D-glucopyranose <-> 6-O-phosphonato-beta-D-fructofuranose  (cytosol)
   Genes: NC_017080_1_3277846_3279411

Genes: NC_017080_1_3277846_3279411, NC_017080_1_632109_633446